Model Exported from COBRA Toolbox (emilpaulitz/PCM): Shikimate Pathway
Organism: Arabidopsis thaliana
7 reactions and 19 genes.

1. 5-O-(1-Carboxyvinyl)-3-phosphoshikimate phosphate-lyase (chorismate-forming) (R01714), EC 4.2.3.5
   5-Enolpyruvyl-shikimate-3-phosphate => Orthophosphate + Chorismate  (chloroplast)
   Genes: LOC110877928 or LOC110913018

2. Phosphoenolpyruvate:D-erythrose-4-phosphate C-(1-carboxyvinyl)transferase (phosphate hydrolysing, 2-carboxy-2-oxoethyl-forming) (R01826), EC 2.5.1.54
   H2O, water + Phosphoenolpyruvate + Erythrose 4-phosphate <=> Orthophosphate + 3-Deoxy-D-arabino-heptulosonate-7-phosphate  (chloroplast)
   Genes: LOC110883802 or LOC110915883 or LOC110919696 or LOC110941290 or LOC110942378 or lcl_NC_035434.2_prot_XP_022019653.1_1818 or lcl_NC_035436.2_prot_XP_022038602.1_1765 or lcl_NC_035436.2_prot_XP_035845482.1_1766 or lcl_NC_035437.2_prot_XP_022039826.1_4022 or lcl_NC_035442.2_prot_XP_021987144.1_86 or lcl_NC_035444.2_prot_XP_022009703.1_3255 or lcl_NC_035448.2_prot_XP_022016319.1_2578

3. 2-Dehydro-3-deoxy-D-arabino-heptonate 7-phosphate phosphate-lyase (cyclyzing) (R03083), EC 4.2.3.4
   3-Deoxy-D-arabino-heptulosonate-7-phosphate => Orthophosphate + 3-Dehydroquinate  (chloroplast)
   Genes: LOC110900223 or lcl_NC_035445.2_prot_XP_022002821.1_4233

4. 3-dehydroquinate hydro-lyase (R03084), EC 4.2.1.10
   3-Dehydroquinate <=> H2O, water + 3-Dehydroshikimate  (chloroplast)

5. shikimate:NADP+ 3-oxidoreductase (R02413), EC 1.1.1.25, 1.1.1.282
   NADPH + H+, proton + 3-Dehydroshikimate => NADP+ + Shikimate  (chloroplast)

6. SA kinase (SAK_h), EC 2.7.1.71
   Adenosine 5-triphosphate + Shikimate => Adenosine 5-diphosphate + H+, proton + Shikimate 3-phosphate  (chloroplast)
   Genes: LOC110911488

7. phosphoenolpyruvate:3-phosphoshikimate 5-O-(1-carboxyvinyl)-transferase (R03460), EC 2.5.1.19
   Phosphoenolpyruvate + Shikimate 3-phosphate <=> Orthophosphate + 5-Enolpyruvyl-shikimate-3-phosphate  (chloroplast)
   Genes: LOC110917211 or lcl_NC_035448.2_prot_XP_022017499.1_3562